AU2 (SystemsBioinformatics/pub-data): map00680
Organism: Lactiplantibacillus plantarum WCFS1
10 reactions and 16 genes.

1. Enolase (ENO), EC 4.2.1.11
   D-Glycerate 2-phosphate <-> H2O + Phosphoenolpyruvate  (cytosol)
   Genes: lp_0792

2. Phosphofructokinase (PFK), EC 2.7.1.11
   D-Fructose 6-phosphate + ATP C10H12N5O13P3 -> ADP C10H12N5O10P2 + D-Fructose 1,6-bisphosphate + H+  (cytosol)
   Genes: lp_1898

3. Fructose-bisphosphate aldolase (FBA), EC 4.1.2.13
   D-Fructose 1,6-bisphosphate <-> Glyceraldehyde 3-phosphate + Dihydroxyacetone phosphate  (cytosol)
   Genes: lp_0330

4. Phosphoglycerate mutase (PGM), EC 5.4.2.1, 5.4.2.11, 5.4.2.12
   D-Glycerate 2-phosphate <-> 3-Phospho-D-glycerate  (cytosol)
   Genes: (lp_2170) or (lp_3170) or (lp_2868) or (lp_0901) or (lp_0900)

5. Phosphoglycerate dehydrogenase (PGCD), EC 1.1.1.95
   NAD+ + 3-Phospho-D-glycerate -> 3-Phosphohydroxypyruvate + NADH + H+  (cytosol)
   Genes: (lp_2790) or (lp_0203)

6. Phosphoserine transaminase (PSERT), EC 2.6.1.52
   L-Glutamate + 3-Phosphohydroxypyruvate -> 2-Oxoglutarate + O-Phospho-L-serine  (cytosol)
   Genes: lp_0204

7. O-Phospho-4-hydroxy-L-threonine:2-oxoglutarate aminotransferase (OHPBAT), EC 2.6.1.52
   L-Glutamate + 2-Oxo-3-hydroxy-4-phosphobutanoate <-> 2-Oxoglutarate + O-Phospho-4-hydroxy-L-threonine  (cytosol)
   Genes: lp_0204

8. Phosphotransacetylase (PTAr), EC 2.3.1.8
   Acetyl-CoA + Phosphate <-> CoA + Acetyl phosphate  (cytosol)
   Genes: lp_0807

9. Acetate kinase (ACKr), EC 2.7.2.1, 2.7.2.15
   ATP C10H12N5O13P3 + Acetate <-> Acetyl phosphate + ADP C10H12N5O10P2  (cytosol)
   Genes: (lp_0210) or (lp_2242) or (lp_0310)

10. Glycine hydroxymethyltransferase, reversible (GHMT2r), EC 2.1.2.1
   5,6,7,8-Tetrahydrofolate + L-Serine <-> H2O + Glycine + 5,10-Methylenetetrahydrofolate  (cytosol)
   Genes: lp_2375

Genes: lp_2790, lp_0203, lp_0792, lp_0330, lp_1898, lp_2170, lp_3170, lp_2868, lp_0901, lp_0900, lp_0204, lp_0807, lp_2375, lp_0210, lp_2242, lp_0310